525284.18 (emmamglass/bacterialvaginosis_interactions): Folate biosynthesis
Organism: Gardnerella vaginalis ATCC 14019
8 reactions and 5 genes.
The model file names no subsystems; reactions are grouped by the subsystem or pathway that their identifiers have in BiGG, VMH, KEGG or MetaCyc, so a group may be only a fragment of its pathway.
Gene identifiers with a prefix, such as rha:RHA1_ro06665, appear to be sequence matches in KEGG and can belong to other species.

1. Aminodeoxychorismate Synthase, EC 2.6.1.85
   L-Glutamine + Chorismate <=> L-Glutamate + ADC  (cytosol)
   Genes: rha:RHA1_ro06665 or hco:LOKO_02855

2. 7,8-dihydrofolate synthetase, EC 6.3.2.12, 6.3.2.17
   Dihydropteroate + ATP + L-Glutamate => Dihydrofolate + ADP + Phosphate + H+  (cytosol)
   Genes: gvg:HMPREF0421_21186

3. Dihydroneopterin Aldolase, EC 4.1.2.25
   Dihydroneopterin <=> Glycolaldehyde + 6-hydroxymethyl dihydropterin  (cytosol)
   Genes: gvg:HMPREF0421_20443

4. 2-amino-4-hydroxy-6-hydroxymethyldihydropteridine diphosphokinase, EC 2.7.6.3
   6-hydroxymethyl dihydropterin + ATP <=> 2-Amino-4-hydroxy-6-hydroxymethyl-7-8-dihydropteridinediphosphate + AMP + 2 H+  (cytosol)
   Genes: gvg:HMPREF0421_20443

5. Gtp 8,9-Hydrolase, EC 3.5.4.16
   H2O + GTP => Formamidopyrimidine nucleoside triphosphate + H+  (cytosol)
   Genes: ful:C4N20_06915

6. Formamidopyrimidine Nucleoside Triphosphate Amidohydrolase, EC 3.5.4.16
   H2O + Formamidopyrimidine nucleoside triphosphate <=> 2,5-Diaminopyrimidine nucleoside triphosphate + Formate + H+  (cytosol)
   Genes: ful:C4N20_06915

7. 2,5-Diaminopyrimidine Nucleoside Triphosphate Mutase, EC 3.5.4.16
   2,5-Diaminopyrimidine nucleoside triphosphate <=> 2,5-Diamino-6-(5'-triphosphoryl-3',4'-trihydroxy-2'-oxopentyl)- amino-4-oxopyrimidine  (cytosol)
   Genes: ful:C4N20_06915

8. 2-Amino-4-Hydroxy-6-(Erythro-1,2,3-Trihydroxypropyl) Dihydropteridine Triphosphate Hydrolase, EC 3.5.4.16
   2,5-Diamino-6-(5'-triphosphoryl-3',4'-trihydroxy-2'-oxopentyl)- amino-4-oxopyrimidine => 7,8-Dihydroneopterin 3'-triphosphate + H2O  (cytosol)
   Genes: ful:C4N20_06915